Pentose and glucuronate interconversions in Mycoplasmopsis pulmonis UAB CTIP
Subsystem of KBase model GCF_000195875.1, a genome-scale metabolic model of Mycoplasmopsis pulmonis UAB CTIP. It holds 3 reactions and 1 gene.
The model file names no subsystems; reactions are grouped by the subsystem or pathway that their identifiers have in BiGG, VMH, KEGG or MetaCyc, so a group may be only a fragment of its pathway.

1. L-ribulose-5-phosphate 4-epimerase, EC 5.1.3.4
   L-ribulose-5-phosphate ⇌ D-Xylulose5-phosphate  (cytosol)
   Genes: MYPU_RS03035
   KEGG R05850

2. 2,5-dioxopentanoate:NADP+ 5-oxidoreductase, EC 1.2.1.26, 1.2.1.3
   H2O + NADP + 2,5-Dioxopentanoate → NADPH + 2-Oxoglutarate + 2 H+  (cytosol)
   KEGG R00264

3. UTP:alpha-D-glucose-1-phosphate uridylyltransferase, EC 2.7.7.9
   PPi + UDP-glucose → UTP + Glucose-1-phosphate  (cytosol)
   KEGG R00289